One subsystem of Supplementary_file_1_iZM516 (AaroncrowAries/etiZM564), a genome-scale metabolic model of Zymomonas mobilis subsp. mobilis ZM4 = ATCC 31821: 8 reactions and 6 genes.
The model file names no subsystems; reactions are grouped by the subsystem or pathway that their identifiers have in BiGG, VMH, KEGG or MetaCyc, so a group may be only a fragment of its pathway.

1. 5-Formyltetrahydrofolate cyclo-ligase (ADP-forming), EC 6.3.3.2
   ATP + 5-Formyltetrahydrofolate → ADP + Phosphate + 5-10-Methenyltetrahydrofolate  (cytosol)
   Genes: ZMO1_ZMO0215
   KEGG R02301

2. 5,10-methylenetetrahydrofolate:NADP+ oxidoreductase, EC 1.5.1.5
   NADP + 5-10-Methylenetetrahydrofolate ⇌ NADPH + 5-10-Methenyltetrahydrofolate  (cytosol)
   Genes: folD [ZMO1_ZMO0914]
   KEGG R01220

3. 5-Formyltetrahydrofolate:L-glutamate N-formiminotransferase, EC 2.1.2.5
   L-Glutamate + 5-Formyltetrahydrofolate ⇌ H+ + Tetrahydrofolate + N-Formyl-L-glutamate  (cytosol)
   Genes: fmt [ZMO1_ZMO0811]
   KEGG R03189

4. 5,6,7,8-Tetrahydrofolate:NADP+ oxidoreductase, EC 1.5.1.3
   NADP + Tetrahydrofolate ⇌ NADPH + H+ + Dihydrofolate  (cytosol)
   Genes: dhfrIII [ZMO1_ZMO0321]
   KEGG R00939

5. Dihydrofolate:NADP+ oxidoreductase, EC 1.5.1.3
   NADP + Dihydrofolate ⇌ NADPH + H+ + Folate  (cytosol)
   Genes: dhfrIII [ZMO1_ZMO0321]
   KEGG R02236

6. Formate:tetrahydrofolate ligase (ADP-forming), EC 6.3.4.3
   ATP + Formate + Tetrahydrofolate → ADP + Phosphate + 10-Formyltetrahydrofolate  (cytosol)
   Genes: fhs [ZMO1_ZMO0454]
   KEGG R00943

7. 10-Formyltetrahydrofolate:L-methionyl-tRNA N-formyltransferase, EC 2.1.2.9
   10-Formyltetrahydrofolate + L-Methionyl-tRNA → H+ + Tetrahydrofolate + N-Formylmethionyl-tRNA  (cytosol)
   Genes: fmt [ZMO1_ZMO0811]
   KEGG R03940

8. 5-methyltetrahydrofolate:NAD+ oxidoreductase, EC 1.5.1.20
   NAD + 5-Methyltetrahydrofolate ⇌ NADH + H+ + 5-10-Methylenetetrahydrofolate  (cytosol)
   Genes: metF [ZMO1_ZMO1747]
   KEGG R07168

Genes: dhfrIII, fhs, folD, ZMO1_ZMO0215, fmt, metF

Subsystem: One carbon pool by folate